# Biosynthesis of secondary metabolites - Desulfovibrio fairfieldensis (part 1 of 2)
KEGG pathway dfi01110
Organism: Desulfovibrio fairfieldensis (Prokaryotes > Bacteria > Thermodesulfobacteriota > Desulfovibrio)
The steps and any description are KEGG's general ones. This genome's genes are matched to them by orthology.
Class: Pathway map

Valine/isoleucine biosynthesis, pyruvate => valine / 2-oxobutanoate => isoleucine (module M00019, complete in this genome):
(1) Pyruvate <=> (S)-2-Acetolactate. (S)-2-Acetolactate + CO2 <=> 2 Pyruvate (R00226, EC 2.2.1.6). Catalysed by acetolactate synthase I/II/III large subunit: AXF13_01640; acetolactate synthase I/III small subunit: AXF13_01645.
(2) (S)-2-Acetolactate <=> 3-Hydroxy-3-methyl-2-oxobutanoic acid (R05071, EC 1.1.1.86). Catalysed by ketol-acid reductoisomerase: AXF13_01650.
(3) 3-Hydroxy-3-methyl-2-oxobutanoic acid <=> (R)-2,3-Dihydroxy-3-methylbutanoate. (R)-2,3-Dihydroxy-3-methylbutanoate + NADP+ <=> 3-Hydroxy-3-methyl-2-oxobutanoic acid + NADPH + H+ (R04440, EC 1.1.1.86). Catalysed by ketol-acid reductoisomerase: AXF13_01650.
Alternative to steps 2-3: (S)-2-Acetolactate => (R)-2,3-Dihydroxy-3-methylbutanoate. (R)-2,3-Dihydroxy-3-methylbutanoate + NADP+ <=> (S)-2-Acetolactate + NADPH + H+ (R04439, EC 1.1.1.86). Catalysed by ketol-acid reductoisomerase: AXF13_01650.
(4) (R)-2,3-Dihydroxy-3-methylbutanoate <=> 3-Methyl-2-oxobutanoic acid. (R)-2,3-Dihydroxy-3-methylbutanoate <=> 3-Methyl-2-oxobutanoic acid + H2O (R04441, EC 4.2.1.9). Catalysed by dihydroxy-acid dehydratase: AXF13_14740.
(5) 3-Methyl-2-oxobutanoic acid <=> L-Valine. L-Valine + 2-Oxoglutarate <=> 3-Methyl-2-oxobutanoic acid + L-Glutamate (R01214, EC 2.6.1.42). Catalysed by branched-chain amino acid aminotransferase: AXF13_11265, AXF13_12755.
(6) New starting compound: 2-Oxobutanoate <=> (S)-2-Aceto-2-hydroxybutanoate. Pyruvate + 2-Oxobutanoate <=> (S)-2-Aceto-2-hydroxybutanoate + CO2 (R08648, EC 2.2.1.6). Catalysed by acetolactate synthase I/II/III large subunit: AXF13_01640; acetolactate synthase I/III small subunit: AXF13_01645.
(7) (S)-2-Aceto-2-hydroxybutanoate <=> (R)-3-Hydroxy-3-methyl-2-oxopentanoate (R05069, EC 1.1.1.86). Catalysed by ketol-acid reductoisomerase: AXF13_01650.
(8) (R)-3-Hydroxy-3-methyl-2-oxopentanoate <=> (R)-2,3-Dihydroxy-3-methylpentanoate. (R)-2,3-Dihydroxy-3-methylpentanoate + NADP+ <=> (R)-3-Hydroxy-3-methyl-2-oxopentanoate + NADPH + H+ (R05068, EC 1.1.1.86). Catalysed by ketol-acid reductoisomerase: AXF13_01650.
(9) (R)-2,3-Dihydroxy-3-methylpentanoate <=> (S)-3-Methyl-2-oxopentanoic acid. (R)-2,3-Dihydroxy-3-methylpentanoate <=> (S)-3-Methyl-2-oxopentanoic acid + H2O (R05070, EC 4.2.1.9). Catalysed by dihydroxy-acid dehydratase: AXF13_14740.
(10) (S)-3-Methyl-2-oxopentanoic acid <=> L-Isoleucine. L-Isoleucine + 2-Oxoglutarate <=> (S)-3-Methyl-2-oxopentanoic acid + L-Glutamate (R02199, EC 2.6.1.42). Catalysed by branched-chain amino acid aminotransferase: AXF13_11265, AXF13_12755.

C5 isoprenoid biosynthesis, non-mevalonate pathway (module M00096, complete in this genome):
(1) D-Glyceraldehyde 3-phosphate + Pyruvate <=> 1-Deoxy-D-xylulose 5-phosphate. Pyruvate + D-Glyceraldehyde 3-phosphate <=> 1-Deoxy-D-xylulose 5-phosphate + CO2 (R05636, EC 2.2.1.7). Catalysed by 1-deoxy-D-xylulose-5-phosphate synthase: AXF13_05800.
(2) 1-Deoxy-D-xylulose 5-phosphate <=> 2-C-Methyl-D-erythritol 4-phosphate. 2-C-Methyl-D-erythritol 4-phosphate + NADP+ <=> 1-Deoxy-D-xylulose 5-phosphate + NADPH + H+ (R05688, EC 1.1.1.267). Catalysed by 1-deoxy-D-xylulose-5-phosphate reductoisomerase: AXF13_11790.
(3) 2-C-Methyl-D-erythritol 4-phosphate <=> 4-(Cytidine 5'-diphospho)-2-C-methyl-D-erythritol. 2-C-Methyl-D-erythritol 4-phosphate + CTP <=> 4-(Cytidine 5'-diphospho)-2-C-methyl-D-erythritol + Diphosphate (R05633, EC 2.7.7.60). Catalysed by 2-C-methyl-D-erythritol 4-phosphate cytidylyltransferase / 2-C-methyl-D-erythritol 2,4-cyclodiphosphate synthase: AXF13_05980.
(4) 4-(Cytidine 5'-diphospho)-2-C-methyl-D-erythritol <=> 2-Phospho-4-(cytidine 5'-diphospho)-2-C-methyl-D-erythritol. 4-(Cytidine 5'-diphospho)-2-C-methyl-D-erythritol + ATP <=> 2-Phospho-4-(cytidine 5'-diphospho)-2-C-methyl-D-erythritol + ADP (R05634, EC 2.7.1.148). Catalysed by 4-diphosphocytidyl-2-C-methyl-D-erythritol kinase: AXF13_05440.
(5) 2-Phospho-4-(cytidine 5'-diphospho)-2-C-methyl-D-erythritol <=> 2-C-Methyl-D-erythritol 2,4-cyclodiphosphate. 2-Phospho-4-(cytidine 5'-diphospho)-2-C-methyl-D-erythritol <=> 2-C-Methyl-D-erythritol 2,4-cyclodiphosphate + CMP (R05637, EC 4.6.1.12). Catalysed by 2-C-methyl-D-erythritol 4-phosphate cytidylyltransferase / 2-C-methyl-D-erythritol 2,4-cyclodiphosphate synthase: AXF13_05980.
(6) 2-C-Methyl-D-erythritol 2,4-cyclodiphosphate <=> 1-Hydroxy-2-methyl-2-butenyl 4-diphosphate. 2-C-Methyl-D-erythritol 2,4-cyclodiphosphate + 2 Reduced ferredoxin <=> 1-Hydroxy-2-methyl-2-butenyl 4-diphosphate + H2O + 2 Oxidized ferredoxin (R08689, EC 1.17.7.1). Catalysed by (E)-4-hydroxy-3-methylbut-2-enyl-diphosphate synthase: AXF13_05770. Alternatively: 1-Hydroxy-2-methyl-2-butenyl 4-diphosphate + H2O + Oxidized flavodoxin <=> 2-C-Methyl-D-erythritol 2,4-cyclodiphosphate + Reduced flavodoxin (R10859, EC 1.17.7.3). Catalysed by (E)-4-hydroxy-3-methylbut-2-enyl-diphosphate synthase: AXF13_05770.
(7) 1-Hydroxy-2-methyl-2-butenyl 4-diphosphate <=> Isopentenyl diphosphate. 1-Hydroxy-2-methyl-2-butenyl 4-diphosphate + 2 Reduced ferredoxin + 2 H+ <=> Isopentenyl diphosphate + 2 Oxidized ferredoxin + H2O (R05884, EC 1.17.7.4). Catalysed by 4-hydroxy-3-methylbut-2-en-1-yl diphosphate reductase: AXF13_00020.
(8) Isopentenyl diphosphate <=> Dimethylallyl diphosphate (R01123, EC 5.3.3.2). Catalysed by isopentenyl-diphosphate Delta-isomerase: AXF13_06420.

Lysine biosynthesis, DAP aminotransferase pathway, aspartate => lysine (module M00527, complete in this genome):
(1) L-Aspartate <=> 4-Phospho-L-aspartate. ATP + L-Aspartate <=> ADP + 4-Phospho-L-aspartate (R00480, EC 2.7.2.4). Catalysed by aspartate kinase: AXF13_06065.
(2) 4-Phospho-L-aspartate <=> L-Aspartate 4-semialdehyde. L-Aspartate 4-semialdehyde + Orthophosphate + NADP+ <=> 4-Phospho-L-aspartate + NADPH + H+ (R02291, EC 1.2.1.11). Catalysed by aspartate-semialdehyde dehydrogenase: AXF13_12750.
(3) L-Aspartate 4-semialdehyde <=> (2S,4S)-4-Hydroxy-2,3,4,5-tetrahydrodipicolinate. L-Aspartate 4-semialdehyde + Pyruvate <=> (2S,4S)-4-Hydroxy-2,3,4,5-tetrahydrodipicolinate + H2O (R10147, EC 4.3.3.7). Catalysed by 4-hydroxy-tetrahydrodipicolinate synthase: AXF13_02290.
(4) (2S,4S)-4-Hydroxy-2,3,4,5-tetrahydrodipicolinate <=> 2,3,4,5-Tetrahydrodipicolinate. 2,3,4,5-Tetrahydrodipicolinate + NAD+ + H2O <=> (2S,4S)-4-Hydroxy-2,3,4,5-tetrahydrodipicolinate + NADH + H+ (R04198, EC 1.17.1.8). Catalysed by 4-hydroxy-tetrahydrodipicolinate reductase: AXF13_05570. Alternatively: 2,3,4,5-Tetrahydrodipicolinate + NADP+ + H2O <=> (2S,4S)-4-Hydroxy-2,3,4,5-tetrahydrodipicolinate + NADPH + H+ (R04199, EC 1.17.1.8). Catalysed by 4-hydroxy-tetrahydrodipicolinate reductase: AXF13_05570.
(5) 2,3,4,5-Tetrahydrodipicolinate <=> LL-2,6-Diaminoheptanedioate. LL-2,6-Diaminoheptanedioate + 2-Oxoglutarate <=> 2,3,4,5-Tetrahydrodipicolinate + L-Glutamate + H2O (R07613, EC 2.6.1.83). Catalysed by LL-diaminopimelate aminotransferase: AXF13_04210.
(6) LL-2,6-Diaminoheptanedioate <=> meso-2,6-Diaminoheptanedioate (R02735, EC 5.1.1.7). Catalysed by diaminopimelate epimerase: AXF13_04205.
(7) meso-2,6-Diaminoheptanedioate <=> L-Lysine. meso-2,6-Diaminoheptanedioate <=> L-Lysine + CO2 (R00451, EC 4.1.1.20). Catalysed by diaminopimelate decarboxylase: AXF13_05000.

Tryptophan biosynthesis, chorismate => tryptophan (module M00023, complete in this genome):
(1) Chorismate <=> Anthranilate. Chorismate + Ammonia <=> Anthranilate + Pyruvate + H2O (R00985, EC 4.1.3.27). Catalysed by anthranilate synthase component I: AXF13_05020; anthranilate synthase/phosphoribosyltransferase: AXF13_05025. Alternatively: Chorismate + L-Glutamine <=> Anthranilate + Pyruvate + L-Glutamate (R00986, EC 4.1.3.27). Catalysed by anthranilate synthase component I: AXF13_05020; anthranilate synthase/phosphoribosyltransferase: AXF13_05025.
(2) Anthranilate <=> N-(5-Phospho-D-ribosyl)anthranilate. N-(5-Phospho-D-ribosyl)anthranilate + Diphosphate <=> Anthranilate + 5-Phospho-alpha-D-ribose 1-diphosphate (R01073, EC 2.4.2.18). Catalysed by anthranilate synthase/phosphoribosyltransferase: AXF13_05025.
(3) N-(5-Phospho-D-ribosyl)anthranilate <=> 1-(2-Carboxyphenylamino)-1-deoxy-D-ribulose 5-phosphate (R03509, EC 5.3.1.24). Catalysed by phosphoribosylanthranilate isomerase: AXF13_05035.
(4) 1-(2-Carboxyphenylamino)-1-deoxy-D-ribulose 5-phosphate <=> Indoleglycerol phosphate. 1-(2-Carboxyphenylamino)-1-deoxy-D-ribulose 5-phosphate <=> Indoleglycerol phosphate + CO2 + H2O (R03508, EC 4.1.1.48). Catalysed by indole-3-glycerol phosphate synthase: AXF13_05030.
(5) Indoleglycerol phosphate <=> L-Tryptophan. L-Serine + Indoleglycerol phosphate <=> L-Tryptophan + D-Glyceraldehyde 3-phosphate + H2O (R02722, EC 4.2.1.20). Catalysed by tryptophan synthase alpha chain: AXF13_05045; tryptophan synthase beta chain: AXF13_05040, AXF13_10670.

Leucine biosynthesis, 2-oxoisovalerate => 2-oxoisocaproate (module M00432, complete in this genome):
(1) 3-Methyl-2-oxobutanoic acid + Acetyl-CoA <=> alpha-Isopropylmalate. alpha-Isopropylmalate + CoA <=> Acetyl-CoA + 3-Methyl-2-oxobutanoic acid + H2O (R01213, EC 2.3.3.13). Catalysed by 2-isopropylmalate synthase: AXF13_00445.
(2) alpha-Isopropylmalate <=> (2R,3S)-3-Isopropylmalate. alpha-Isopropylmalate <=> 2-Isopropylmaleate + H2O (R03968, EC 4.2.1.33). Catalysed by 3-isopropylmalate/(R)-2-methylmalate dehydratase large subunit: AXF13_00450; 3-isopropylmalate/(R)-2-methylmalate dehydratase small subunit: leuD (AXF13_00455). Then: (2R,3S)-3-Isopropylmalate <=> 2-Isopropylmaleate + H2O (R04001, EC 4.2.1.33). Catalysed by 3-isopropylmalate/(R)-2-methylmalate dehydratase large subunit: AXF13_00450; 3-isopropylmalate/(R)-2-methylmalate dehydratase small subunit: leuD.
(3) (2R,3S)-3-Isopropylmalate => 4-Methyl-2-oxopentanoate. (2R,3S)-3-Isopropylmalate + NAD+ <=> (2S)-2-Isopropyl-3-oxosuccinate + NADH + H+ (R04426, EC 1.1.1.85). Catalysed by 3-isopropylmalate dehydrogenase: AXF13_00460. Then: 4-Methyl-2-oxopentanoate + CO2 <=> (2S)-2-Isopropyl-3-oxosuccinate (R01652). Non-enzymatic.

dTDP-L-Rha biosynthesis, Glc-1P => dTDP-L-Rha (module M00793, complete in this genome):
(1) D-Glucose 1-phosphate <=> dTDP-glucose. dTTP + D-Glucose 1-phosphate <=> Diphosphate + dTDP-glucose (R02328, EC 2.7.7.24). Catalysed by glucose-1-phosphate thymidylyltransferase: AXF13_07130.
(2) dTDP-glucose <=> dTDP-4-oxo-6-deoxy-D-glucose. dTDP-glucose <=> dTDP-4-oxo-6-deoxy-D-glucose + H2O (R06513, EC 4.2.1.46). Catalysed by dTDP-glucose 4,6-dehydratase: AXF13_07125.
(3) dTDP-4-oxo-6-deoxy-D-glucose <=> dTDP-4-dehydro-beta-L-rhamnose (R06514, EC 5.1.3.13). Catalysed by dTDP-4-dehydrorhamnose 3,5-epimerase: AXF13_02900, AXF13_07135.
(4) dTDP-4-dehydro-beta-L-rhamnose <=> dTDP-L-rhamnose. dTDP-L-rhamnose + NADP+ <=> dTDP-4-dehydro-beta-L-rhamnose + NADPH + H+ (R02777, EC 1.1.1.133). Catalysed by dTDP-4-dehydrorhamnose reductase: AXF13_03225.

C10-C20 isoprenoid biosynthesis, bacteria (module M00364, complete in this genome):
(1) Dimethylallyl diphosphate + Isopentenyl diphosphate <=> Geranyl diphosphate. Dimethylallyl diphosphate + Isopentenyl diphosphate <=> Diphosphate + Geranyl diphosphate (R01658, EC 2.5.1.1). Catalysed by geranylgeranyl diphosphate synthase, type II: AXF13_05795.
(2) Geranyl diphosphate + Isopentenyl diphosphate <=> trans,trans-Farnesyl diphosphate. Geranyl diphosphate + Isopentenyl diphosphate <=> Diphosphate + trans,trans-Farnesyl diphosphate (R02003, EC 2.5.1.10). Catalysed by geranylgeranyl diphosphate synthase, type II: AXF13_05795.
(3) trans,trans-Farnesyl diphosphate + Isopentenyl diphosphate <=> Geranylgeranyl diphosphate. trans,trans-Farnesyl diphosphate + Isopentenyl diphosphate <=> Diphosphate + Geranylgeranyl diphosphate (R02061, EC 2.5.1.29). Catalysed by geranylgeranyl diphosphate synthase, type II: AXF13_05795.

Heme biosynthesis, archaea, siroheme => heme (module M00847, complete in this genome):
(1) Siroheme <=> 12,18-Didecarboxysiroheme. Siroheme <=> 12,18-Didecarboxysiroheme + 2 CO2 (R12000, EC 4.1.1.111). Catalysed by siroheme decarboxylase: AXF13_00530, AXF13_12305.
(2) 12,18-Didecarboxysiroheme <=> Fe-coproporphyrin III (R12001). Catalysed by Fe-coproporphyrin III synthase: AXF13_12320.
(3) Fe-coproporphyrin III <=> Heme. Fe-coproporphyrin III + 2 S-Adenosyl-L-methionine <=> Heme + 2 CO2 + 2 5'-Deoxyadenosine + 2 L-Methionine (R12002, EC 1.3.98.6). Catalysed by AdoMet-dependent heme synthase: AXF13_12310.

Cysteine biosynthesis, serine => cysteine (module M00021, complete in this genome):
(1) L-Serine <=> O-Acetyl-L-serine. L-Serine + Acetyl-CoA <=> O-Acetyl-L-serine + CoA (R00586, EC 2.3.1.30). Catalysed by serine O-acetyltransferase: AXF13_15470.
(2) O-Acetyl-L-serine + Hydrogen sulfide <=> L-Cysteine. O-Acetyl-L-serine + Hydrogen sulfide <=> L-Cysteine + Acetate (R00897, EC 2.5.1.47). Catalysed by cysteine synthase: AXF13_12885.

Histidine biosynthesis, PRPP => histidine (module M00026, partly present):
(1) 5-Phospho-alpha-D-ribose 1-diphosphate <=> 1-(5-Phospho-D-ribosyl)-ATP. 1-(5-Phospho-D-ribosyl)-ATP + Diphosphate <=> ATP + 5-Phospho-alpha-D-ribose 1-diphosphate (R01071, EC 2.4.2.17). Catalysed by ATP phosphoribosyltransferase: AXF13_11835.
(2) 1-(5-Phospho-D-ribosyl)-ATP <=> Phosphoribosyl-AMP. Reaction R04035. No gene is listed for this step.
(3) Phosphoribosyl-AMP <=> 5-(5-Phospho-D-ribosylaminoformimino)-1-(5-phosphoribosyl)-imidazole-4-carboxamide. Phosphoribosyl-AMP + H2O <=> 5-(5-Phospho-D-ribosylaminoformimino)-1-(5-phosphoribosyl)-imidazole-4-carboxamide (R04037, EC 3.5.4.19). Catalysed by phosphoribosyl-AMP cyclohydrolase: AXF13_11830.
(4) 5-(5-Phospho-D-ribosylaminoformimino)-1-(5-phosphoribosyl)-imidazole-4-carboxamide <=> N-(5'-Phospho-D-1'-ribulosylformimino)-5-amino-1-(5''-phospho-D-ribosyl)-4-imidazolecarboxamide (R04640, EC 5.3.1.16). Catalysed by phosphoribosylformimino-5-aminoimidazole carboxamide ribotide isomerase: AXF13_09875.
(5) N-(5'-Phospho-D-1'-ribulosylformimino)-5-amino-1-(5''-phospho-D-ribosyl)-4-imidazolecarboxamide <=> D-erythro-1-(Imidazol-4-yl)glycerol 3-phosphate. N-(5'-Phospho-D-1'-ribulosylformimino)-5-amino-1-(5''-phospho-D-ribosyl)-4-imidazolecarboxamide + L-Glutamine <=> D-erythro-1-(Imidazol-4-yl)glycerol 3-phosphate + 1-(5'-Phosphoribosyl)-5-amino-4-imidazolecarboxamide + L-Glutamate (R04558, EC 4.3.2.10). Catalysed by imidazole glycerol-phosphate synthase subunit HisF: AXF13_14140; imidazole glycerol-phosphate synthase subunit HisH: AXF13_14135.
(6) D-erythro-1-(Imidazol-4-yl)glycerol 3-phosphate <=> 3-(Imidazol-4-yl)-2-oxopropyl phosphate. D-erythro-1-(Imidazol-4-yl)glycerol 3-phosphate <=> 3-(Imidazol-4-yl)-2-oxopropyl phosphate + H2O (R03457, EC 4.2.1.19). Catalysed by imidazoleglycerol-phosphate dehydratase: AXF13_09865.
(7) 3-(Imidazol-4-yl)-2-oxopropyl phosphate <=> L-Histidinol phosphate. L-Histidinol phosphate + 2-Oxoglutarate <=> 3-(Imidazol-4-yl)-2-oxopropyl phosphate + L-Glutamate (R03243, EC 2.6.1.9). Catalysed by histidinol-phosphate aminotransferase: AXF13_10700.
(8) L-Histidinol phosphate <=> L-Histidinol. L-Histidinol phosphate + H2O <=> L-Histidinol + Orthophosphate (R03013, EC 3.1.3.15). Catalysed by histidinol-phosphatase (PHP family): AXF13_11130, AXF13_11810.
(9) L-Histidinol <=> L-Histidinal. L-Histidinol + NAD+ <=> L-Histidinal + NADH + H+ (R03012, EC 1.1.1.23). Catalysed by histidinol dehydrogenase: AXF13_07720.
(10) L-Histidinal <=> L-Histidine. L-Histidinal + H2O + NAD+ <=> L-Histidine + NADH + H+ (R01163, EC 1.1.1.23). Catalysed by histidinol dehydrogenase: AXF13_07720.

Riboflavin biosynthesis, plants and bacteria, GTP => riboflavin/FMN/FAD (module M00125, partly present):
(1) GTP <=> 2,5-Diamino-6-(5-phospho-D-ribosylamino)pyrimidin-4(3H)-one. GTP + 4 H2O <=> Formate + 2,5-Diamino-6-(5-phospho-D-ribosylamino)pyrimidin-4(3H)-one + 2 Orthophosphate (R00425, EC 3.5.4.25). Catalysed by 3,4-dihydroxy 2-butanone 4-phosphate synthase / GTP cyclohydrolase II: AXF13_11210.
(2) 2,5-Diamino-6-(5-phospho-D-ribosylamino)pyrimidin-4(3H)-one <=> 5-Amino-6-(5'-phosphoribosylamino)uracil. 2,5-Diamino-6-(5-phospho-D-ribosylamino)pyrimidin-4(3H)-one + H2O <=> 5-Amino-6-(5'-phosphoribosylamino)uracil + Ammonia (R03459, EC 3.5.4.26). Catalysed by diaminohydroxyphosphoribosylaminopyrimidine deaminase / 5-amino-6-(5-phosphoribosylamino)uracil reductase: AXF13_03840.
(3) 5-Amino-6-(5'-phosphoribosylamino)uracil <=> 5-Amino-6-(5'-phospho-D-ribitylamino)uracil. 5-Amino-6-(5'-phospho-D-ribitylamino)uracil + NADP+ <=> 5-Amino-6-(5'-phosphoribosylamino)uracil + NADPH + H+ (R03458, EC 1.1.1.193). Catalysed by diaminohydroxyphosphoribosylaminopyrimidine deaminase / 5-amino-6-(5-phosphoribosylamino)uracil reductase: AXF13_03840.
(4) 5-Amino-6-(5'-phospho-D-ribitylamino)uracil <=> 5-Amino-6-(1-D-ribitylamino)uracil. Reaction R07280. No gene is listed for this step.
(5) New starting compound: D-Ribulose 5-phosphate <=> L-3,4-Dihydroxybutan-2-one 4-phosphate. D-Ribulose 5-phosphate <=> L-3,4-Dihydroxybutan-2-one 4-phosphate + Formate (R07281, EC 4.1.99.12). Catalysed by 3,4-dihydroxy 2-butanone 4-phosphate synthase: AXF13_14300; 3,4-dihydroxy 2-butanone 4-phosphate synthase / GTP cyclohydrolase II: AXF13_11210.
(6) 5-Amino-6-(1-D-ribitylamino)uracil + L-3,4-Dihydroxybutan-2-one 4-phosphate <=> 6,7-Dimethyl-8-(D-ribityl)lumazine. 5-Amino-6-(1-D-ribitylamino)uracil + L-3,4-Dihydroxybutan-2-one 4-phosphate <=> 6,7-Dimethyl-8-(D-ribityl)lumazine + 2 H2O + Orthophosphate (R04457, EC 2.5.1.78). Catalysed by 6,7-dimethyl-8-ribityllumazine synthase: ribH (AXF13_03830).
(7) 6,7-Dimethyl-8-(D-ribityl)lumazine <=> Riboflavin. 2 6,7-Dimethyl-8-(D-ribityl)lumazine <=> Riboflavin + 5-Amino-6-(1-D-ribitylamino)uracil (R00066, EC 2.5.1.9). Catalysed by riboflavin synthase: AXF13_03835.
(8) Riboflavin <=> FMN. ATP + Riboflavin <=> ADP + FMN (R00549, EC 2.7.1.26). Catalysed by riboflavin kinase / FMN adenylyltransferase: AXF13_11815.
(9) FMN <=> FAD. ATP + FMN <=> Diphosphate + FAD (R00161, EC 2.7.7.2). Catalysed by riboflavin kinase / FMN adenylyltransferase: AXF13_11815.

Siroheme biosynthesis, glutamyl-tRNA => siroheme (module M00846, partly present):
(1) L-Glutamyl-tRNA(Glu) <=> (S)-4-Amino-5-oxopentanoate. L-Glutamyl-tRNA(Glu) + NADPH + H+ <=> (S)-4-Amino-5-oxopentanoate + tRNA(Glu) + NADP+ (R04109, EC 1.2.1.70). Catalysed by glutamyl-tRNA reductase: AXF13_05825.
(2) (S)-4-Amino-5-oxopentanoate <=> 5-Aminolevulinate. 5-Aminolevulinate <=> (S)-4-Amino-5-oxopentanoate (R02272, EC 5.4.3.8). Catalysed by glutamate-1-semialdehyde 2,1-aminomutase: AXF13_00525.
(3) 5-Aminolevulinate <=> Porphobilinogen. 2 5-Aminolevulinate <=> Porphobilinogen + 2 H2O (R00036, EC 4.2.1.24). Catalysed by porphobilinogen synthase: AXF13_12315.
(4) Porphobilinogen <=> Hydroxymethylbilane. 4 Porphobilinogen + H2O <=> Hydroxymethylbilane + 4 Ammonia (R00084, EC 2.5.1.61). Catalysed by hydroxymethylbilane synthase: AXF13_06565.
(5) Hydroxymethylbilane <=> Uroporphyrinogen III. Hydroxymethylbilane <=> Uroporphyrinogen III + H2O (R03165, EC 4.2.1.75). Catalysed by uroporphyrinogen III methyltransferase / synthase: AXF13_12840.
(6) Uroporphyrinogen III <=> Precorrin 2. 2 S-Adenosyl-L-methionine + Uroporphyrinogen III <=> 2 S-Adenosyl-L-homocysteine + Precorrin 2 (R03194, EC 2.1.1.107). Catalysed by uroporphyrinogen III methyltransferase / synthase: AXF13_12840.
(7) Precorrin 2 <=> Sirohydrochlorin. Precorrin 2 + NAD+ <=> Sirohydrochlorin + NADH + H+ (R03947, EC 1.3.1.76). Catalysed by precorrin-2 dehydrogenase: AXF13_05835.
(8) Sirohydrochlorin <=> Siroheme. Reaction R02864. No gene is listed for this step.

Threonine biosynthesis, aspartate => homoserine => threonine (module M00018, partly present):
(1) L-Aspartate <=> 4-Phospho-L-aspartate. Reaction R00480 (AXF13_06065), as in step 1 of module M00527.
(2) 4-Phospho-L-aspartate <=> L-Aspartate 4-semialdehyde. Reaction R02291 (AXF13_12750), as in step 2 of module M00527.
(3) L-Aspartate 4-semialdehyde <=> L-Homoserine. L-Homoserine + NAD+ <=> L-Aspartate 4-semialdehyde + NADH + H+ (R01773, EC 1.1.1.3). Catalysed by homoserine dehydrogenase: AXF13_13025. Alternatively: L-Homoserine + NADP+ <=> L-Aspartate 4-semialdehyde + NADPH + H+ (R01775, EC 1.1.1.3). Catalysed by homoserine dehydrogenase: AXF13_13025.
(4) L-Homoserine <=> O-Phospho-L-homoserine. Reaction R01771. No gene is listed for this step.
(5) O-Phospho-L-homoserine <=> L-Threonine. O-Phospho-L-homoserine + H2O <=> L-Threonine + Orthophosphate (R01466, EC 4.2.3.1). Catalysed by threonine synthase: AXF13_13130.

Ornithine-ammonia cycle (module M00978, partly present):
(1) Ammonia <=> L-Glutamine. ATP + L-Glutamate + Ammonia <=> ADP + Orthophosphate + L-Glutamine (R00253, EC 6.3.1.2). Catalysed by glutamine synthetase: AXF13_04200, AXF13_05010.
(2) L-Glutamine <=> Carbamoyl phosphate. 2 ATP + L-Glutamine + HCO3- + H2O <=> 2 ADP + Orthophosphate + L-Glutamate + Carbamoyl phosphate (R00575, EC 6.3.5.5). Catalysed by carbamoyl-phosphate synthase large subunit: carB (AXF13_07400); carbamoyl-phosphate synthase small subunit: AXF13_07395.
(3) Carbamoyl phosphate <=> L-Citrulline. Carbamoyl phosphate + L-Ornithine <=> Orthophosphate + L-Citrulline (R01398, EC 2.1.3.3). Catalysed by ornithine carbamoyltransferase: AXF13_07530, AXF13_09070.
(4) L-Citrulline <=> N-(L-Arginino)succinate. ATP + L-Citrulline + L-Aspartate <=> AMP + Diphosphate + N-(L-Arginino)succinate (R01954, EC 6.3.4.5). Catalysed by argininosuccinate synthase: AXF13_07425.
(5) N-(L-Arginino)succinate <=> L-Arginine. N-(L-Arginino)succinate <=> Fumarate + L-Arginine (R01086, EC 4.3.2.1). Catalysed by argininosuccinate lyase: AXF13_07430.
(6) L-Arginine <=> CO2 + Ammonia. Reaction R13308. No gene is listed for this step.

Shikimate pathway, phosphoenolpyruvate + erythrose-4P => chorismate (module M00022, partly present):
(1) Phosphoenolpyruvate + D-Erythrose 4-phosphate <=> 2-Dehydro-3-deoxy-D-arabino-heptonate 7-phosphate. Reaction R01826. No gene is listed for this step.
(2) 2-Dehydro-3-deoxy-D-arabino-heptonate 7-phosphate <=> 3-Dehydroquinate. Reaction R03083. No gene is listed for this step.
(3) 3-Dehydroquinate <=> 3-Dehydroshikimate. 3-Dehydroquinate <=> 3-Dehydroshikimate + H2O (R03084, EC 4.2.1.10). Catalysed by 3-dehydroquinate dehydratase II: AXF13_12650.
(4) 3-Dehydroshikimate <=> Shikimate. Reaction R02413. No gene is listed for this step.
(5) Shikimate <=> Shikimate 3-phosphate. ATP + Shikimate <=> ADP + Shikimate 3-phosphate (R02412, EC 2.7.1.71). Catalysed by shikimate kinase: AXF13_11070, AXF13_14650.
(6) Shikimate 3-phosphate <=> 5-O-(1-Carboxyvinyl)-3-phosphoshikimate. Phosphoenolpyruvate + Shikimate 3-phosphate <=> Orthophosphate + 5-O-(1-Carboxyvinyl)-3-phosphoshikimate (R03460, EC 2.5.1.19). Catalysed by 3-phosphoshikimate 1-carboxyvinyltransferase: AXF13_12015.
(7) 5-O-(1-Carboxyvinyl)-3-phosphoshikimate <=> Chorismate. 5-O-(1-Carboxyvinyl)-3-phosphoshikimate <=> Chorismate + Orthophosphate (R01714, EC 4.2.3.5). Catalysed by chorismate synthase: AXF13_14325.

Pantothenate biosynthesis, valine/L-aspartate => pantothenate (module M00119, partly present):
(1) L-Valine <=> 3-Methyl-2-oxobutanoic acid. Reaction R01214 (AXF13_11265, AXF13_12755), as in step 5 of module M00019.
(2) 3-Methyl-2-oxobutanoic acid <=> 2-Dehydropantoate. 5,10-Methylenetetrahydrofolate + 3-Methyl-2-oxobutanoic acid + H2O <=> Tetrahydrofolate + 2-Dehydropantoate (R01226, EC 2.1.2.11). Catalysed by 3-methyl-2-oxobutanoate hydroxymethyltransferase: AXF13_12795.
(3) 2-Dehydropantoate <=> (R)-Pantoate. Reaction R02472. No gene is listed for this step.
(4) New starting compound: L-Aspartate <=> beta-Alanine. L-Aspartate <=> beta-Alanine + CO2 (R00489, EC 4.1.1.11). Catalysed by aspartate 1-decarboxylase: AXF13_05585.
(5) (R)-Pantoate + beta-Alanine <=> Pantothenate. ATP + (R)-Pantoate + beta-Alanine <=> AMP + Diphosphate + Pantothenate (R02473, EC 6.3.2.1). Catalysed by pantoate--beta-alanine ligase: AXF13_14360.

Further reactions:
trans-Anhydromevalonate 5-phosphate <=> Isopentenyl phosphate. trans-Anhydromevalonate 5-phosphate <=> Isopentenyl phosphate + CO2 (R12895, EC 4.1.1.126). Catalysed by flavin prenyltransferase: AXF13_14505.
L-Glutamate <=> L-Glutamyl-tRNA(Glu). tRNA(Glu) + L-Glutamate + ATP <=> L-Glutamyl-tRNA(Glu) + Diphosphate + AMP (R05578, EC 6.1.1.17). Catalysed by glutamyl-tRNA synthetase: AXF13_01860, AXF13_12410.
2-Phosphoglycolate <=> Glycolate. 2-Phosphoglycolate + H2O <=> Glycolate + Orthophosphate (R01334, EC 3.1.3.18). Catalysed by phosphoglycolate phosphatase: AXF13_01625, AXF13_06060, AXF13_07535.
Glycolate + Oxygen <=> Glyoxylate + Hydrogen peroxide (R00475, EC 1.1.3.15). Catalysed by glycolate dehydrogenase FAD-linked subunit: AXF13_02705, AXF13_11195; glycolate dehydrogenase iron-sulfur subunit: AXF13_02700, AXF13_11190.
Hydrogen peroxide <=> Oxygen. 2 Hydrogen peroxide <=> Oxygen + 2 H2O (R00009, EC 1.11.1.6). Catalysed by catalase: AXF13_03075.
Glyoxylate + L-Glutamate <=> 2-Oxoglutarate + Glycine. Glycine + 2-Oxoglutarate <=> Glyoxylate + L-Glutamate (R00372, EC 2.6.1.44). Catalysed by alanine-glyoxylate transaminase / serine-glyoxylate transaminase / serine-pyruvate transaminase: AXF13_09090.
Glycine <=> L-Serine. 5,10-Methylenetetrahydrofolate + Glycine + H2O <=> Tetrahydrofolate + L-Serine (R00945, EC 2.1.2.1). Catalysed by glycine hydroxymethyltransferase: glyA (AXF13_03850).
L-Serine + Glyoxylate <=> Hydroxypyruvate + Glycine (R00588, EC 2.6.1.45). Catalysed by alanine-glyoxylate transaminase / serine-glyoxylate transaminase / serine-pyruvate transaminase: AXF13_09090.
Hydroxypyruvate <=> D-Glycerate. D-Glycerate + NAD+ <=> Hydroxypyruvate + NADH + H+ (R01388, EC 1.1.1.29). Catalysed by glycerate dehydrogenase: AXF13_02735.
Glycine <=> Ammonia. Glycine + Tetrahydrofolate + NAD+ <=> 5,10-Methylenetetrahydrofolate + Ammonia + CO2 + NADH + H+ (R01221, EC 1.4.1.27). Catalysed by glycine cleavage system P protein (glycine dehydrogenase) subunit 1: AXF13_10615; glycine cleavage system P protein (glycine dehydrogenase) subunit 2: AXF13_10620; dihydrolipoyl dehydrogenase: AXF13_05665; glycine cleavage system T protein (aminomethyltransferase): AXF13_10605; glycine cleavage system H protein: AXF13_05660, AXF13_10610.
1,4-Dihydroxy-2-naphthoate + all-trans-Polyprenyl diphosphate <=> Demethylmenaquinol. all-trans-Polyprenyl diphosphate + 1,4-Dihydroxy-2-naphthoate <=> Demethylmenaquinol + Diphosphate + CO2 (R10757, EC 2.5.1.74). Catalysed by 1,4-dihydroxy-2-naphthoate polyprenyltransferase: AXF13_02895.
Demethylmenaquinol <=> Menaquinol. Demethylmenaquinol + S-Adenosyl-L-methionine <=> Menaquinol + S-Adenosyl-L-homocysteine (R09736, EC 2.1.1.163). Catalysed by demethylmenaquinone methyltransferase / 2-methoxy-6-polyprenyl-1,4-benzoquinol methylase: AXF13_00500.
4-Hydroxybenzoate + all-trans-Polyprenyl diphosphate <=> 4-Hydroxy-3-polyprenylbenzoate. all-trans-Polyprenyl diphosphate + 4-Hydroxybenzoate <=> 4-Hydroxy-3-polyprenylbenzoate + Diphosphate (R05000, EC 2.5.1.39). Catalysed by 4-hydroxybenzoate polyprenyltransferase: AXF13_10125.
4-Hydroxy-3-polyprenylbenzoate <=> 2-Polyprenylphenol. 2-Polyprenylphenol + CO2 <=> 4-Hydroxy-3-polyprenylbenzoate (R04985, EC 4.1.1.98). Catalysed by 4-hydroxy-3-polyprenylbenzoate decarboxylase: AXF13_01790; flavin prenyltransferase: AXF13_14505.
2-Methoxy-6-all-trans-polyprenyl-1,4-benzoquinol <=> 5-Methoxy-2-methyl-3-(all-trans-polyprenyl)benzene-1,4-diol. S-Adenosyl-L-methionine + 2-Methoxy-6-all-trans-polyprenyl-1,4-benzoquinol <=> S-Adenosyl-L-homocysteine + 5-Methoxy-2-methyl-3-(all-trans-polyprenyl)benzene-1,4-diol (R09737, EC 2.1.1.201). Catalysed by demethylmenaquinone methyltransferase / 2-methoxy-6-polyprenyl-1,4-benzoquinol methylase: AXF13_00500.
D-Fructose 6-phosphate <=> D-Mannose 6-phosphate. D-Mannose 6-phosphate <=> D-Fructose 6-phosphate (R00772, EC 5.3.1.8). Catalysed by mannose-1-phosphate guanylyltransferase / mannose-6-phosphate isomerase: cpsB (AXF13_02165).
D-Mannose 1-phosphate <=> GDP-mannose. GTP + D-Mannose 1-phosphate <=> Diphosphate + GDP-mannose (R00885, EC 2.7.7.13). Catalysed by mannose-1-phosphate guanylyltransferase / mannose-6-phosphate isomerase: cpsB.
Anthraniloyl-CoA <=> 2-Methylquinolin-4-ol. Anthraniloyl-CoA + 2 Malonyl-CoA <=> 2-Methylquinolin-4-ol + 3 CO2 + 3 CoA (R12049, EC 2.3.1.-). Catalysed by acyl carrier protein: AXF13_03860, AXF13_13905.
Indoleglycerol phosphate <=> Indole. Indoleglycerol phosphate <=> Indole + D-Glyceraldehyde 3-phosphate (R02340, EC 4.2.1.20). Catalysed by tryptophan synthase alpha chain: AXF13_05045; tryptophan synthase beta chain: AXF13_05040, AXF13_10670.
L-Methionine <=> S-Adenosyl-L-methionine. Orthophosphate + Diphosphate + S-Adenosyl-L-methionine <=> ATP + L-Methionine + H2O (R00177, EC 2.5.1.6). Catalysed by S-adenosylmethionine synthetase: AXF13_14355.
Acetyl-CoA + Oxaloacetate <=> Citrate. Citrate + CoA <=> Acetyl-CoA + H2O + Oxaloacetate (R00351, EC 2.3.3.3). Catalysed by citrate (Re)-synthase: AXF13_13150.
Citrate <=> cis-Aconitate. Citrate <=> cis-Aconitate + H2O (R01325, EC 4.2.1.3). Catalysed by aconitate hydratase: AXF13_13165.
cis-Aconitate <=> Isocitrate. Isocitrate <=> cis-Aconitate + H2O (R01900, EC 4.2.1.3). Catalysed by aconitate hydratase: AXF13_13165.
Amylose <=> Starch (R02110, EC 2.4.1.18). Catalysed by 1,4-alpha-glucan branching enzyme: AXF13_06920.
Chorismate <=> Prephenate (R01715, EC 5.4.99.5). Catalysed by chorismate mutase / prephenate dehydratase: AXF13_12010.
Prephenate <=> Phenylpyruvate. Prephenate <=> Phenylpyruvate + H2O + CO2 (R01373, EC 4.2.1.51). Catalysed by chorismate mutase / prephenate dehydratase: AXF13_12010.
Phenylpyruvate <=> L-Phenylalanine. L-Phenylalanine + 2-Oxoglutarate <=> Phenylpyruvate + L-Glutamate (R00694, EC 2.6.1.1, 2.6.1.9). Catalysed by aspartate aminotransferase: AXF13_13335; histidinol-phosphate aminotransferase: AXF13_10700; aspartate aminotransferase: AXF13_12630.
L-Arogenate <=> L-Phenylalanine. L-Arogenate <=> L-Phenylalanine + H2O + CO2 (R00691, EC 4.2.1.51). Catalysed by chorismate mutase / prephenate dehydratase: AXF13_12010.
trans,trans-Farnesyl diphosphate <=> di-trans,poly-cis-Undecaprenyl diphosphate. trans,trans-Farnesyl diphosphate + 8 Isopentenyl diphosphate <=> di-trans,poly-cis-Undecaprenyl diphosphate + 8 Diphosphate (R06447, EC 2.5.1.31). Catalysed by undecaprenyl diphosphate synthase: AXF13_11780.
